Cysteine Metabolism in Escherichia coli O157 H7 str Sakai Sakai substr RIMD 0509952
Subsystem of EMBL GEMs Escherichia coli O157 H7 str Sakai Sakai substr RIMD 0509952, a genome-scale metabolic model of Escherichia coli O157 H7 str Sakai Sakai substr RIMD 0509952. It holds 13 reactions and 32 genes.
The model file names no subsystems; reactions are grouped by the subsystem or pathway that their identifiers have in BiGG, VMH, KEGG or MetaCyc, so a group may be only a fragment of its pathway.

1. Alanyl aminopeptidase (cys-gly) (AMPTASECG), EC 3.4.13.18
   Cys-Gly + H2O → L-Cysteine + Glycine  (cytosol)
   Genes: NP_308291.1 or NP_309042.1 or NP_311416.2 or NP_311423.2 or NP_313264.1

2. Cysteine Desulfhydrase (CYSDS), EC 4.4.1.8
   L-Cysteine + H2O → Hydrogen sulfide + Ammonium + Pyruvate  (cytosol)
   Genes: NP_311919.1 or NP_312672.2

3. Cysteine synthase (CYSS), EC 2.5.1.65
   O-Acetyl-L-serine + Hydrogen sulfide → Acetate + L-Cysteine + H+  (cytosol)
   Genes: NP_311313.1 or NP_311319.1

4. Cysteine desulfurase (CYSDSF)
   L-Cysteine → L-Alanine + Sulfur  (cytosol)
   Genes: NP_311423.2

5. D-cysteine desulfhydrase (CYSDDS), EC 4.4.1.15
   D-Cysteine + H2O → Hydrogen sulfide + Ammonium + Pyruvate  (cytosol)
   Genes: NP_310687.2

6. Sulfate adenyltransferase (SADT2), EC 2.7.7.4
   ATP + GTP + H2O + Sulfate → Adenosine 5'-phosphosulfate + GDP + Phosphate + Diphosphate  (cytosol)
   Genes: NP_312217.1 or (NP_311632.1 and NP_311633.1) or (NP_311633.1 and NP_313360.1)

7. Adenylyl-sulfate kinase (ADSK), EC 2.7.1.25
   Adenosine 5'-phosphosulfate + ATP → ADP + H+ + 3'-Phosphoadenylyl sulfate  (cytosol)
   Genes: NP_310892.2 or NP_311631.1

8. Phosphoadenylyl-sulfate reductase (thioredoxin) (PAPSR), EC 1.8.4.8
   3'-Phosphoadenylyl sulfate + Reduced thioredoxin → 2 H+ + Adenosine 3',5'-bisphosphate + Sulfite + Oxidized thioredoxin  (cytosol)
   Genes: NP_308582.2 or NP_309413.1 or NP_311644.1 or (NP_308582.2 and NP_311644.1) or (NP_311475.1 and NP_311644.1) or (NP_311644.1 and NP_312741.1)

9. 3',5'-bisphosphate nucleotidase (BPNT), EC 3.1.3.7
   H2O + Adenosine 3',5'-bisphosphate → AMP + Phosphate  (cytosol)
   Genes: NP_313219.1

10. Sulfite reductase  NADPH2 (SULR), EC 1.8.1.2
   5 H+ + 3 Nicotinamide adenine dinucleotide phosphate - reduced + Sulfite → 3 H2O + Hydrogen sulfide + 3 Nicotinamide adenine dinucleotide phosphate  (cytosol)
   Genes: NP_312711.1 or (NP_311645.1 and NP_311646.1)

11. Phosphoadenylyl-sulfate reductase (glutaredoxin) (PAPSR2), EC 1.8.4.8
   Glutaredoxin (reduced) + 3'-Phosphoadenylyl sulfate → Glutaredoxin (oxidized) + 2 H+ + Adenosine 3',5'-bisphosphate + Sulfite  (cytosol)
   Genes: NP_311644.1 or (NP_308956.1 and NP_311644.1) or (NP_309469.1 and NP_311644.1) or (NP_310390.1 and NP_311644.1) or (NP_311644.1 and NP_312515.1)

12. Serine O-acetyltransferase (SERAT), EC 2.3.1.30
   Acetyl-CoA + L-Serine ⇌ O-Acetyl-L-serine + Coenzyme A  (cytosol)
   Genes: NP_310665.1 or NP_312512.1

13. O-acetyl-L-serine sulfhydrylase (SLCYSS), EC 2.5.1.47
   O-Acetyl-L-serine + Thiosulfate → Acetate + S-Sulfo-L-cysteine  (cytosol)
   Genes: NP_310707.1 or NP_311319.1

Genes: NP_310892.2, NP_311631.1, NP_308291.1, NP_309042.1, NP_311416.2, NP_311423.2, NP_313264.1, NP_313219.1, NP_310687.2, NP_311919.1, NP_312672.2, NP_311313.1, NP_311319.1, NP_308582.2, NP_309413.1, NP_311644.1, NP_311475.1, NP_312741.1, NP_308956.1, NP_309469.1, NP_310390.1, NP_312515.1, NP_312217.1, NP_311632.1, NP_311633.1, NP_313360.1, NP_310665.1, NP_312512.1, NP_310707.1, NP_312711.1, NP_311645.1, NP_311646.1